Pathway: Integrated stress response (ISR) signaling pathway - Anaeromyxobacter sp. K
KEGG pathway ank04156
Organism: Anaeromyxobacter sp. K (Prokaryotes > Bacteria > Myxococcota > Anaeromyxobacter)
Derived from the reference map by orthology, which does not show that the pathway is active here.
Only part of this genome's gene assignments is listed here.
Class: Cellular Processes > Cell growth and death

## Genes
- AnaeK_1260: 2-alkenal reductase [K04043]
- AnaeK_1519: 2-alkenal reductase [K04043]
- AnaeK_2053: 2-alkenal reductase [K04043]
- AnaeK_2283: chaperone protein DnaK [K04043]
- AnaeK_2317: 2-alkenal reductase [K04043]
- AnaeK_2331: 2-alkenal reductase [K04043]
- AnaeK_2782: 2-alkenal reductase [K04043]
- AnaeK_4464: chaperone protein DnaK [K04043]
- AnaeK_1470: chaperonin GroEL [K04077; EC 5.6.1.7]
- AnaeK_3661: chaperonin GroEL [K04077; EC 5.6.1.7]
